Path2Models BMID000000142218: Citrate cycle (TCA cycle)
Organism: Streptococcus pneumoniae SPN994038
12 reactions and 9 genes.
The model assigns no subsystems; reactions are grouped by the KEGG pathway of their KEGG reaction, so a group may be only a fragment of its pathway. Arrows are two-way because the pipeline did not curate directions.

- H(+) + H(+) + pyruvate + Thiamine diphosphate <=> CO(2) + 2-Hydroxyethyl-ThPP in the intracellular. pyruvate:thiamin diphosphate acetaldehydetransferase (decarboxylating) (EC 1.2.4.1, 2.2.1.6, 4.1.1.1), encoded by SPN994038_10360 or SPN994038_10370 or SPN994038_04220 or SPN994038_04230 or SPN994038_10340 or SPN994038_10350. KEGG R00014.
- H(+) + [Dihydrolipoyllysine-residue acetyltransferase] S-acetyldihydrolipoyllysine + Thiamine diphosphate <=> 2-Hydroxyethyl-ThPP + Enzyme N6-(lipoyl)lysine in the intracellular. R03270 (EC 1.2.4.1), encoded by SPN994038_10360 or SPN994038_10370 or SPN994038_10340 or SPN994038_10350. KEGG R03270.
- H(+) + NADH(2-) + Enzyme N6-(lipoyl)lysine <=> dihydrolipoylprotein + NAD(+) in the intracellular. enzyme N6-(dihydrolipoyl)lysine:NAD+ oxidoreductase (EC 1.8.1.4), encoded by SPN994038_10340 or SPN994038_10350 or SPN994038_10360 or SPN994038_10370. KEGG R07618.
- dihydrolipoylprotein + acetyl-CoA(4-) <=> CoA + [Dihydrolipoyllysine-residue acetyltransferase] S-acetyldihydrolipoyllysine in the intracellular. acetyl-CoA:enzyme N6-(dihydrolipoyl)lysine S-acetyltransferase (EC 2.3.1.12), encoded by SPN994038_10350 or SPN994038_10340 or SPN994038_10360 or SPN994038_10370. KEGG R02569.
- dihydrolipoylprotein + succinyl-CoA(5-) <=> CoA + [Dihydrolipoyllysine-residue succinyltransferase] S-succinyldihydrolipoyllysine in the intracellular. succinyl-CoA:enzyme N6-(dihydrolipoyl)lysine S-succinyltransferase (EC 2.3.1.61), encoded by SPN994038_10340. KEGG R02570.
- [Dihydrolipoyllysine-residue succinyltransferase] S-succinyldihydrolipoyllysine + Thiamine diphosphate <=> 3-Carboxy-1-hydroxypropyl-ThPP + Enzyme N6-(lipoyl)lysine in the intracellular. R03316 (EC 1.2.4.2), encoded by SPN994038_10340. KEGG R03316.
- 2 H(+) + 2-oxoglutarate + Thiamine diphosphate <=> CO(2) + 3-Carboxy-1-hydroxypropyl-ThPP in the intracellular. R00621 (EC 1.2.4.2), encoded by SPN994038_10340. KEGG R00621.
- H(+) + CO(2) + reduced ferredoxin + acetyl-CoA(4-) <=> CoA + oxidized ferredoxin + pyruvate in the intracellular. pyruvate:ferredoxin 2-oxidoreductase (CoA-acetylating) (EC 1.2.7.-, 1.2.7.1), encoded by SPN994038_02670 or SPN994038_04350 or SPN994038_10340 or SPN994038_10350 or SPN994038_10360 or SPN994038_10370. KEGG R01196.
- 2 H(+) + CO(2) + 2 reduced ferredoxin + succinyl-CoA(5-) <=> CoA + 2 oxidized ferredoxin + 2-oxoglutarate in the intracellular. 2-oxoglutarate:ferredoxin oxidoreductase (decarboxylating) (EC 1.2.7.3), encoded by SPN994038_10340. KEGG R01197.
- CO(2) + ADP + phosphoenolpyruvate <=> ATP + oxaloacetate in the intracellular. ATP:oxaloacetate carboxy-lyase (transphosphorylating;phosphoenolpyruvate-forming) (EC 4.1.1.49), encoded by SPN994038_09680. KEGG R00341.
- H(+) + oxaloacetate + GTP <=> CO(2) + GDP(2-) + phosphoenolpyruvate in the intracellular. GTP:oxaloacetate carboxy-lyase (adding GTP;phosphoenolpyruvate-forming) (EC 4.1.1.32), encoded by SPN994038_09680. KEGG R00431.
- H(+) + CO(2) + phosphoenolpyruvate + IDP <=> ITP(3-) + oxaloacetate in the intracellular. ITP:oxaloacetate carboxy-lyase (adding ITP; phosphoenolpyruvate-forming) (EC 4.1.1.32, 4.1.1.49), encoded by SPN994038_09680. KEGG R00726.